A KEGG organism pathway
Organism: Antarctobacter heliothermus (Prokaryotes > Bacteria > Alphaproteobacteria > Antarctobacter) (part 3 of 3)
Genes are placed on KEGG's reference pathway by orthology. The organism may not use every step.

Further reactions:
  Sulfite <=> Sulfate. Sulfite + Quinone + H2O <=> Sulfate + Hydroquinone (R11487, EC 1.8.5.6). Catalysed by sulfite dehydrogenase (quinone) subunit SoeA: ANTHELSMS3_00853; sulfite dehydrogenase (quinone) subunit SoeB: ANTHELSMS3_00852; sulfite dehydrogenase (quinone) subunit SoeC: ANTHELSMS3_00851.
  O-Succinyl-L-homoserine + Hydrogen sulfide <=> L-Homocysteine + Succinate (R01288, EC 2.5.1.48, 2.5.1.-). Catalysed by cystathionine gamma-synthase: metB (ANTHELSMS3_03237); O-succinylhomoserine sulfhydrylase: metZ (ANTHELSMS3_04195).
  3-Oxoadipate <=> 2-Maleylacetate. 3-Oxoadipate + NAD+ <=> 2-Maleylacetate + NADH + H+ (R02988, EC 1.3.1.32). Catalysed by maleylacetate reductase: tfdF (ANTHELSMS3_01792).
  3-Oxoadipate <=> 2-Maleylacetate. 3-Oxoadipate + NADP+ <=> 2-Maleylacetate + NADPH + H+ (R02989, EC 1.3.1.32). Catalysed by maleylacetate reductase: tfdF.
  Thiosulfate <=> Sulfite. Thiosulfate + Cyanide ion <=> Sulfite + Thiocyanate (R01931, EC 2.8.1.1). Catalysed by thiosulfate/3-mercaptopyruvate sulfurtransferase: sseA (ANTHELSMS3_01925).
  Parapyruvate <=> Pyruvate. Parapyruvate <=> 2 Pyruvate (R00008, EC 4.1.3.17). Catalysed by 4-hydroxy-4-methyl-2-oxoglutarate aldolase: ANTHELSMS3_02337, ANTHELSMS3_03531, ANTHELSMS3_04754.
  D-Glucose 1-phosphate <=> UDP-glucose. UTP + D-Glucose 1-phosphate <=> Diphosphate + UDP-glucose (R00289, EC 2.7.7.9). Catalysed by UTP--glucose-1-phosphate uridylyltransferase: gtaB (ANTHELSMS3_00790).
  UDP-glucose <=> UDP-glucuronate. UDP-glucose + H2O + 2 NAD+ <=> UDP-glucuronate + 2 NADH + 2 H+ (R00286, EC 1.1.1.22). Catalysed by UDPglucose 6-dehydrogenase: rkpK (ANTHELSMS3_00891).
  4-Carboxy-4-hydroxy-2-oxoadipate <=> Pyruvate + Oxaloacetate. 4-Carboxy-4-hydroxy-2-oxoadipate <=> Oxaloacetate + Pyruvate (R00350, EC 4.1.3.17). Catalysed by 4-hydroxy-4-methyl-2-oxoglutarate aldolase: ANTHELSMS3_02337, ANTHELSMS3_03531, ANTHELSMS3_04754.
  O-Phospho-L-serine <=> L-Serine. O-Phospho-L-serine + H2O <=> L-Serine + Orthophosphate (R00582, EC 3.1.3.3). Catalysed by phosphoserine phosphatase: serB (ANTHELSMS3_01229).
  Ethanol <=> Acetaldehyde. Ethanol + NAD+ <=> Acetaldehyde + NADH + H+ (R00754, EC 1.1.1.1). Catalysed by S-(hydroxymethyl)glutathione dehydrogenase / alcohol dehydrogenase: ANTHELSMS3_01231.
  D-Fructose 1-phosphate <=> Glycerone phosphate. D-Fructose 1-phosphate <=> Glycerone phosphate + D-Glyceraldehyde (R02568, EC 4.1.2.13). Catalysed by fructose-bisphosphate aldolase, class I: fda.
  alpha-D-Glucose <=> beta-D-Glucose (R01602, EC 5.1.3.3). Catalysed by aldose 1-epimerase: mro (ANTHELSMS3_01134).
  beta-D-Glucose <=> D-Glucono-1,5-lactone. beta-D-Glucose + NAD+ <=> D-Glucono-1,5-lactone + NADH + H+ (R01520, EC 1.1.1.47). Catalysed by glucose 1-dehydrogenase: ANTHELSMS3_04912, ANTHELSMS3_05110.
  D-Glucono-1,5-lactone <=> D-Gluconic acid. D-Glucono-1,5-lactone + H2O <=> D-Gluconic acid (R01519, EC 3.1.1.17). Catalysed by gluconolactonase: gnl (ANTHELSMS3_00028).
  beta-D-Glucose <=> D-Glucono-1,5-lactone. beta-D-Glucose + NADP+ <=> D-Glucono-1,5-lactone + NADPH + H+ (R01521, EC 1.1.1.47). Catalysed by glucose 1-dehydrogenase: ANTHELSMS3_04912, ANTHELSMS3_05110.
  beta-D-Glucose <=> beta-D-Glucose 6-phosphate. ATP + beta-D-Glucose <=> ADP + beta-D-Glucose 6-phosphate (R01600, EC 2.7.1.2). Catalysed by glucokinase: glk (ANTHELSMS3_02877).
  alpha-D-Glucose <=> alpha-D-Glucose 6-phosphate. ATP + alpha-D-Glucose <=> ADP + alpha-D-Glucose 6-phosphate (R01786, EC 2.7.1.2). Catalysed by glucokinase: glk.
  D-Glucose 1-phosphate <=> alpha-D-Glucose 6-phosphate (R00959, EC 5.4.2.2). Catalysed by phosphoglucomutase: pgm (ANTHELSMS3_00769).
  myo-Inositol <=> 2,4,6/3,5-Pentahydroxycyclohexanone. myo-Inositol + NAD+ <=> 2,4,6/3,5-Pentahydroxycyclohexanone + NADH + H+ (R01183, EC 1.1.1.18). Catalysed by myo-inositol 2-dehydrogenase / D-chiro-inositol 1-dehydrogenase: idhA (ANTHELSMS3_02507), iolG (ANTHELSMS3_04469), ANTHELSMS3_04658.
  2,4,6/3,5-Pentahydroxycyclohexanone <=> 3D-3,5/4-Trihydroxycyclohexane-1,2-dione. 2,4,6/3,5-Pentahydroxycyclohexanone <=> 3D-3,5/4-Trihydroxycyclohexane-1,2-dione + H2O (R02782, EC 4.2.1.44). Catalysed by inosose dehydratase: ANTHELSMS3_00338.
  3D-3,5/4-Trihydroxycyclohexane-1,2-dione <=> 5-Deoxy-D-glucuronate. 3D-3,5/4-Trihydroxycyclohexane-1,2-dione + H2O <=> 5-Deoxy-D-glucuronate (R08603, EC 3.7.1.22). Catalysed by 3D-(3,5/4)-trihydroxycyclohexane-1,2-dione acylhydrolase (decyclizing): iolD (ANTHELSMS3_00337).
  5-Deoxy-D-glucuronate <=> 2-Deoxy-5-keto-D-gluconic acid (R08503, EC 5.3.1.30). Catalysed by 5-deoxy-glucuronate isomerase: iolB (ANTHELSMS3_00341).
  2-Deoxy-5-keto-D-gluconic acid <=> 2-Deoxy-5-keto-D-gluconic acid 6-phosphate. 2-Deoxy-5-keto-D-gluconic acid + ATP <=> 2-Deoxy-5-keto-D-gluconic acid 6-phosphate + ADP (R05661, EC 2.7.1.92). Catalysed by 5-dehydro-2-deoxygluconokinase: ANTHELSMS3_00336.
  Pyridoxamine <=> Pyridoxal. Pyridoxamine + H2O + Oxygen <=> Pyridoxal + Ammonia + Hydrogen peroxide (R01710, EC 1.4.3.5). Catalysed by pyridoxamine 5'-phosphate oxidase: pdxH (ANTHELSMS3_03357).
  Pyridoxine <=> Pyridoxal. Pyridoxine + Oxygen <=> Pyridoxal + Hydrogen peroxide (R01711, EC 1.4.3.5). Catalysed by pyridoxamine 5'-phosphate oxidase: pdxH.
  O-Phospho-L-homoserine <=> L-Threonine. O-Phospho-L-homoserine + H2O <=> L-Threonine + Orthophosphate (R01466, EC 4.2.3.1). Catalysed by threonine synthase: thrC (ANTHELSMS3_04422).
  L-Threonine <=> Glycine. L-Threonine <=> Glycine + Acetaldehyde (R00751, EC 4.1.2.48). Catalysed by threonine aldolase: ltaE (ANTHELSMS3_00107).
  L-Homoserine <=> L-Aspartate 4-semialdehyde. L-Homoserine + NAD+ <=> L-Aspartate 4-semialdehyde + NADH + H+ (R01773, EC 1.1.1.3). Catalysed by homoserine dehydrogenase: hom (ANTHELSMS3_02631).
  L-Homoserine <=> L-Aspartate 4-semialdehyde. L-Homoserine + NADP+ <=> L-Aspartate 4-semialdehyde + NADPH + H+ (R01775, EC 1.1.1.3). Catalysed by homoserine dehydrogenase: hom.
  L-Homoserine <=> O-Succinyl-L-homoserine. Succinyl-CoA + L-Homoserine <=> CoA + O-Succinyl-L-homoserine (R01777, EC 2.3.1.46). Catalysed by homoserine O-succinyltransferase/O-acetyltransferase: metA (ANTHELSMS3_03321).
  (S)-Lactate <=> Pyruvate. (S)-Lactate + NAD+ <=> Pyruvate + NADH + H+ (R00703, EC 1.1.1.27). Catalysed by L-lactate dehydrogenase: ldh (ANTHELSMS3_00221).
  2-Dehydro-3-deoxy-L-rhamnonate <=> 2,4-Diketo-3-deoxy-L-fuconate. 2-Dehydro-3-deoxy-L-rhamnonate + NAD+ <=> 2,4-Diketo-3-deoxy-L-fuconate + NADH + H+ (R11339, EC 1.1.1.401). Catalysed by 2-dehydro-3-deoxy-L-rhamnonate dehydrogenase (NAD+): ANTHELSMS3_00521.
  2,4-Diketo-3-deoxy-L-fuconate <=> (S)-Lactate. 2,4-Diketo-3-deoxy-L-fuconate + H2O <=> (S)-Lactate + Pyruvate (R10691, EC 3.7.1.26). Catalysed by 2,4-didehydro-3-deoxy-L-rhamnonate hydrolase: ANTHELSMS3_00617, ANTHELSMS3_02588.
  (4R,7R)-4-Isopropenyl-7-methyl-2-oxo-oxepanone <=> (3R)-6-Hydroxy-3-isopropenyl-heptanoate. (4R,7R)-4-Isopropenyl-7-methyl-2-oxo-oxepanone + H2O <=> (3R)-6-Hydroxy-3-isopropenyl-heptanoate (R06390, EC 3.1.1.83). Catalysed by epsilon-lactone hydrolase: mlhB (ANTHELSMS3_01617).
  epsilon-Caprolactone <=> 6-Hydroxyhexanoic acid. epsilon-Caprolactone + H2O <=> 6-Hydroxyhexanoic acid (R03751, EC 3.1.1.17, 3.1.1.83). Catalysed by gluconolactonase: gnl; epsilon-lactone hydrolase: mlhB.
  N-Succinyl-LL-2,6-diaminoheptanedioate <=> LL-2,6-Diaminoheptanedioate. N-Succinyl-LL-2,6-diaminoheptanedioate + H2O <=> Succinate + LL-2,6-Diaminoheptanedioate (R02734, EC 3.5.1.18). Catalysed by succinyl-diaminopimelate desuccinylase: ANTHELSMS3_00512, ANTHELSMS3_01422.
  LL-2,6-Diaminoheptanedioate <=> meso-2,6-Diaminoheptanedioate (R02735, EC 5.1.1.7). Catalysed by diaminopimelate epimerase: dapF (ANTHELSMS3_00626).
  meso-2,6-Diaminoheptanedioate <=> L-Lysine. meso-2,6-Diaminoheptanedioate <=> L-Lysine + CO2 (R00451, EC 4.1.1.20). Catalysed by diaminopimelate decarboxylase: ANTHELSMS3_01151, ANTHELSMS3_04613, ANTHELSMS3_04614.
  2-Carboxy-2,5-dihydro-5-oxofuran-2-acetate <=> 3-Carboxy-cis,cis-muconate (R03307, EC 5.5.1.2). Catalysed by 3-carboxy-cis,cis-muconate cycloisomerase: ANTHELSMS3_00404.
  2-Carboxy-2,5-dihydro-5-oxofuran-2-acetate <=> 2-Oxo-2,3-dihydrofuran-5-acetate. 2-Carboxy-2,5-dihydro-5-oxofuran-2-acetate <=> 2-Oxo-2,3-dihydrofuran-5-acetate + CO2 (R03470, EC 4.1.1.44). Catalysed by 4-carboxymuconolactone decarboxylase: ANTHELSMS3_00714, ANTHELSMS3_03098, ANTHELSMS3_03645.
  D-Allose 6-phosphate <=> D-Allulose 6-phosphate (R09030, EC 5.3.1.6). Catalysed by ribose 5-phosphate isomerase B: rpiB.
  3-Hydroxy-3-(4-methylpent-3-en-1-yl)glutaryl-CoA <=> 7-Methyl-3-oxo-6-octenoyl-CoA. 3-Hydroxy-3-(4-methylpent-3-en-1-yl)glutaryl-CoA <=> 7-Methyl-3-oxo-6-octenoyl-CoA + Acetate (R08090, EC 4.1.3.4). Catalysed by hydroxymethylglutaryl-CoA lyase: liuE (ANTHELSMS3_03069), ccl (ANTHELSMS3_04576).
  (2E)-5-Methylhexa-2,4-dienoyl-CoA <=> 3-Hydroxy-5-methylhex-4-enoyl-CoA. (2E)-5-Methylhexa-2,4-dienoyl-CoA + H2O <=> 3-Hydroxy-5-methylhex-4-enoyl-CoA (R08093, EC 4.2.1.17). Catalysed by 3-hydroxyacyl-CoA dehydrogenase / enoyl-CoA hydratase / 3-hydroxybutyryl-CoA epimerase: ANTHELSMS3_02639, ANTHELSMS3_02686.
  3-Hydroxy-5-methylhex-4-enoyl-CoA <=> 5-Methyl-3-oxo-4-hexenoyl-CoA. 3-Hydroxy-5-methylhex-4-enoyl-CoA + NAD+ <=> 5-Methyl-3-oxo-4-hexenoyl-CoA + NADH + H+ (R08094, EC 1.1.1.35). Catalysed by 3-hydroxyacyl-CoA dehydrogenase / enoyl-CoA hydratase / 3-hydroxybutyryl-CoA epimerase: ANTHELSMS3_02639, ANTHELSMS3_02686.
  2-Chloromaleylacetate <=> 2-Maleylacetate. 2-Chloromaleylacetate + NADH <=> 2-Maleylacetate + NAD+ + Cl- (R05355, EC 1.3.1.32). Catalysed by maleylacetate reductase: tfdF.
  O-Phospho-L-serine <=> 3-Phosphonooxypyruvate. O-Phospho-L-serine + 2-Oxoglutarate <=> 3-Phosphonooxypyruvate + L-Glutamate (R04173, EC 2.6.1.52). Catalysed by phosphoserine aminotransferase: serC (ANTHELSMS3_01442).
  2,3,4,5-Tetrahydrodipicolinate <=> (2S,4S)-4-Hydroxy-2,3,4,5-tetrahydrodipicolinate. 2,3,4,5-Tetrahydrodipicolinate + NAD+ + H2O <=> (2S,4S)-4-Hydroxy-2,3,4,5-tetrahydrodipicolinate + NADH + H+ (R04198, EC 1.17.1.8). Catalysed by 4-hydroxy-tetrahydrodipicolinate reductase: dapB (ANTHELSMS3_02015).
  2,3,4,5-Tetrahydrodipicolinate <=> (2S,4S)-4-Hydroxy-2,3,4,5-tetrahydrodipicolinate. 2,3,4,5-Tetrahydrodipicolinate + NADP+ + H2O <=> (2S,4S)-4-Hydroxy-2,3,4,5-tetrahydrodipicolinate + NADPH + H+ (R04199, EC 1.17.1.8). Catalysed by 4-hydroxy-tetrahydrodipicolinate reductase: dapB.
  Protoanemonin <=> cis-Acetylacrylate. Protoanemonin + H2O <=> cis-Acetylacrylate (R05510, EC 3.1.1.45). Catalysed by carboxymethylenebutenolidase: ANTHELSMS3_02216, ANTHELSMS3_03526.
  2-Pyrone-4,6-dicarboxylate <=> (1E)-4-Oxobut-1-ene-1,2,4-tricarboxylate. 2-Pyrone-4,6-dicarboxylate + H2O <=> (1E)-4-Oxobut-1-ene-1,2,4-tricarboxylate (R04277, EC 3.1.1.57). Catalysed by 2-pyrone-4,6-dicarboxylate lactonase: ligI (ANTHELSMS3_03529).
  2-Bromomaleylacetate <=> 2-Maleylacetate. 2-Bromomaleylacetate + NADH + H+ <=> 2-Maleylacetate + NAD+ + Bromide (R07781, EC 1.3.1.32). Catalysed by maleylacetate reductase: tfdF.
  2,3,4,5-Tetrahydrodipicolinate <=> N-Succinyl-2-L-amino-6-oxoheptanedioate. Succinyl-CoA + 2,3,4,5-Tetrahydrodipicolinate + H2O <=> CoA + N-Succinyl-2-L-amino-6-oxoheptanedioate (R04365, EC 2.3.1.117). Catalysed by 2,3,4,5-tetrahydropyridine-2,6-dicarboxylate N-succinyltransferase: dapD (ANTHELSMS3_01426).
  N-Succinyl-LL-2,6-diaminoheptanedioate <=> N-Succinyl-2-L-amino-6-oxoheptanedioate. N-Succinyl-LL-2,6-diaminoheptanedioate + 2-Oxoglutarate <=> N-Succinyl-2-L-amino-6-oxoheptanedioate + L-Glutamate (R04475, EC 2.6.1.17). Catalysed by acetylornithine/N-succinyldiaminopimelate aminotransferase: astC (ANTHELSMS3_04546).
  (1E,3E)-4-Hydroxybuta-1,3-diene-1,2,4-tricarboxylate <=> (1E)-4-Oxobut-1-ene-1,2,4-tricarboxylate. (1E)-4-Oxobut-1-ene-1,2,4-tricarboxylate <=> (1E,3E)-4-Hydroxybuta-1,3-diene-1,2,4-tricarboxylate (R07839, EC 5.3.2.8). Catalysed by 4-oxalomesaconate tautomerase: ANTHELSMS3_00927, ANTHELSMS3_03530, ANTHELSMS3_03819.
  cis-4-Carboxymethylenebut-2-en-4-olide <=> 2-Maleylacetate. cis-4-Carboxymethylenebut-2-en-4-olide + H2O <=> 2-Maleylacetate (R03893, EC 3.1.1.45). Catalysed by carboxymethylenebutenolidase: ANTHELSMS3_02216, ANTHELSMS3_03526.
  3-Sulfocatechol <=> 2-Hydroxymuconate. 3-Sulfocatechol + Oxygen + H2O <=> 2-Hydroxymuconate + Sulfite (R07795, EC 1.13.11.2). Catalysed by catechol 2,3-dioxygenase: catE.
  Ethanol <=> Acetaldehyde. Ethanol + 2 Ferricytochrome c <=> 2 Ferrocytochrome c + Acetaldehyde + 2 H+ (R05198, EC 1.1.2.8). Catalysed by alcohol dehydrogenase (cytochrome c): exaA (ANTHELSMS3_00910).
  2-Chloroethanol <=> Chloroacetaldehyde. 2-Chloroethanol + 2 Ferricytochrome c <=> Chloroacetaldehyde + 2 Ferrocytochrome c + 2 H+ (R05285, EC 1.1.2.8). Catalysed by alcohol dehydrogenase (cytochrome c): exaA.
  Chloroacetaldehyde <=> Chloroacetic acid. Chloroacetaldehyde + NAD+ + H2O <=> Chloroacetic acid + NADH + H+ (R05286, EC 1.2.1.3). Catalysed by aldehyde dehydrogenase (NAD+): ANTHELSMS3_00180, ANTHELSMS3_02054, ANTHELSMS3_04585.
  Chloroacetic acid <=> Glycolate. Chloroacetic acid + H2O <=> Glycolate + Hydrochloric acid (R05287, EC 3.8.1.2). Catalysed by 2-haloacid dehalogenase: hdl_IVa (ANTHELSMS3_00399), ANTHELSMS3_01249.
  trans-3-Chloro-2-propene-1-ol <=> trans-3-Chloroallyl aldehyde. trans-3-Chloro-2-propene-1-ol + NAD+ <=> trans-3-Chloroallyl aldehyde + NADH + H+ (R05233, EC 1.1.1.1). Catalysed by S-(hydroxymethyl)glutathione dehydrogenase / alcohol dehydrogenase: ANTHELSMS3_01231.
  trans-3-Chloroallyl aldehyde <=> trans-3-Chloroacrylic acid. trans-3-Chloroallyl aldehyde + H2O <=> trans-3-Chloroacrylic acid + 2 H+ (R05237, EC 1.2.1.3). Catalysed by aldehyde dehydrogenase (NAD+): ANTHELSMS3_00180, ANTHELSMS3_02054, ANTHELSMS3_04585.
  cis-3-Chloro-2-propene-1-ol <=> cis-3-Chloroallyl aldehyde. cis-3-Chloro-2-propene-1-ol + NAD+ <=> cis-3-Chloroallyl aldehyde + NADH + H+ (R05234, EC 1.1.1.1). Catalysed by S-(hydroxymethyl)glutathione dehydrogenase / alcohol dehydrogenase: ANTHELSMS3_01231.
  cis-3-Chloroallyl aldehyde <=> cis-3-Chloroacrylic acid. cis-3-Chloroallyl aldehyde + H2O <=> cis-3-Chloroacrylic acid + 2 H+ (R05238, EC 1.2.1.3). Catalysed by aldehyde dehydrogenase (NAD+): ANTHELSMS3_00180, ANTHELSMS3_02054, ANTHELSMS3_04585.
  4-Hydroxyphthalate <=> 3-Hydroxybenzoate. 4-Hydroxyphthalate <=> 3-Hydroxybenzoate + CO2 (R05375, EC 4.1.1.55). Catalysed by 4,5-dihydroxyphthalate decarboxylase: ANTHELSMS3_01342, ANTHELSMS3_01357, ANTHELSMS3_04764.
  3-Vinylcatechol <=> 2-Hydroxy-6-oxoocta-2,4,7-trienoate. 3-Vinylcatechol + Oxygen <=> 2-Hydroxy-6-oxoocta-2,4,7-trienoate (R05404, EC 1.13.11.2). Catalysed by catechol 2,3-dioxygenase: catE.
  3-(3-Hydroxyphenyl)propanoic acid <=> 3-(2,3-Dihydroxyphenyl)propanoate. 3-(3-Hydroxyphenyl)propanoic acid + Oxygen + NADH + H+ <=> 3-(2,3-Dihydroxyphenyl)propanoate + H2O + NAD+ (R06786, EC 1.14.13.127). Catalysed by 3-(3-hydroxy-phenyl)propionate hydroxylase: otcC.
  Phenylpropanoate <=> cis-3-(Carboxy-ethyl)-3,5-cyclo-hexadiene-1,2-diol. Phenylpropanoate + Oxygen + NADH + H+ <=> cis-3-(Carboxy-ethyl)-3,5-cyclo-hexadiene-1,2-diol + NAD+ (R06782, EC 1.14.12.19). Catalysed by 3-phenylpropionate/trans-cinnamate dioxygenase ferredoxin reductase component: ANTHELSMS3_00151.
  4-Chlorocatechol <=> 5-Chloro-2-hydroxymuconic semialdehyde. 4-Chlorocatechol + Oxygen <=> 5-Chloro-2-hydroxymuconic semialdehyde (R05406, EC 1.13.11.2). Catalysed by catechol 2,3-dioxygenase: catE.
  cis-2-Chloro-4-carboxymethylenebut-2-en-1,4-olide <=> 2-Chloromaleylacetate. cis-2-Chloro-4-carboxymethylenebut-2-en-1,4-olide + H2O <=> 2-Chloromaleylacetate (R05511, EC 3.1.1.45). Catalysed by carboxymethylenebutenolidase: ANTHELSMS3_02216, ANTHELSMS3_03526.
  trans-4-Carboxymethylenebut-2-en-4-olide <=> 2-Maleylacetate. trans-4-Carboxymethylenebut-2-en-4-olide + H2O <=> 2-Maleylacetate (R06838, EC 3.1.1.45). Catalysed by carboxymethylenebutenolidase: ANTHELSMS3_02216, ANTHELSMS3_03526.
  1-Carboxybiuret <=> Urea-1,3-dicarboxylate. 1-Carboxybiuret + H2O <=> Urea-1,3-dicarboxylate + Ammonia (R12333, EC 3.5.1.131). Catalysed by 1-carboxybiuret hydrolase: ANTHELSMS3_01752.
  Urea-1-carboxylate <=> CO2. Urea-1-carboxylate + H2O <=> 2 CO2 + 2 Ammonia (R00005, EC 3.5.1.54). Catalysed by allophanate hydrolase: ANTHELSMS3_01746, ANTHELSMS3_01748.
  Biuret <=> Urea-1-carboxylate. Biuret + H2O <=> Urea-1-carboxylate + Ammonia (R05563, EC 3.5.1.84). Catalysed by biuret amidohydrolase: ANTHELSMS3_01744, ANTHELSMS3_01759, ANTHELSMS3_01760, ANTHELSMS3_03653.
  Ferulate <=> Feruloyl-CoA. Ferulate + CoA + ATP <=> Feruloyl-CoA + Products of ATP breakdown (R05744, EC 6.2.1.34). Catalysed by trans-feruloyl-CoA synthase: ANTHELSMS3_02512.
  (4S,7R)-4-Isopropenyl-7-methyl-2-oxo-oxepanone <=> (3S)-6-Hydroxy-3-isopropenyl-heptanoate. (4S,7R)-4-Isopropenyl-7-methyl-2-oxo-oxepanone + H2O <=> (3S)-6-Hydroxy-3-isopropenyl-heptanoate (R06392, EC 3.1.1.83). Catalysed by epsilon-lactone hydrolase: mlhB.
  2,5-Dichloro-carboxymethylenebut-2-en-4-olide <=> 2,5-Dichloro-4-oxohex-2-enedioate. 2,5-Dichloro-carboxymethylenebut-2-en-4-olide + H2O <=> 2,5-Dichloro-4-oxohex-2-enedioate (R06835, EC 3.1.1.45). Catalysed by carboxymethylenebutenolidase: ANTHELSMS3_02216, ANTHELSMS3_03526.
  2,5-Dichloro-4-oxohex-2-enedioate <=> 2-Chloro-3-oxoadipate. 2,5-Dichloro-4-oxohex-2-enedioate + 2 NADH + 2 H+ <=> 2-Chloro-3-oxoadipate + Hydrochloric acid + 2 NAD+ (R06848, EC 1.3.1.32). Catalysed by maleylacetate reductase: tfdF.
  1-Hydroxymethylnaphthalene <=> 1-Naphthaldehyde. 1-Hydroxymethylnaphthalene + NAD+ <=> 1-Naphthaldehyde + NADH + H+ (R06917, EC 1.1.1.1). Catalysed by S-(hydroxymethyl)glutathione dehydrogenase / alcohol dehydrogenase: ANTHELSMS3_01231.
  (2-Naphthyl)methanol <=> 2-Naphthaldehyde. (2-Naphthyl)methanol + NAD+ <=> 2-Naphthaldehyde + NADH + H+ (R06927, EC 1.1.1.1). Catalysed by S-(hydroxymethyl)glutathione dehydrogenase / alcohol dehydrogenase: ANTHELSMS3_01231.
  Phenylacetonitrile <=> 2-Phenylacetamide. Phenylacetonitrile + H2O <=> 2-Phenylacetamide (R07854, EC 4.2.1.84). Catalysed by nitrile hydratase subunit alpha: ANTHELSMS3_04293; nitrile hydratase subunit beta: nthB.
  2-Phenylacetamide <=> Phenylacetic acid. 2-Phenylacetamide + H2O <=> Phenylacetic acid + Ammonia (R02540, EC 3.5.1.4). Catalysed by amidase: ANTHELSMS3_00409, ANTHELSMS3_01542, ANTHELSMS3_04650.
  Bromoxynil <=> 3,5-Dibromo-4-hydroxybenzamide. Bromoxynil + H2O <=> 3,5-Dibromo-4-hydroxybenzamide (R07780, EC 4.2.1.84). Catalysed by nitrile hydratase subunit alpha: ANTHELSMS3_04293; nitrile hydratase subunit beta: nthB.
  Benzonitrile <=> Benzamide. Benzonitrile + H2O <=> Benzamide (R05596, EC 4.2.1.84). Catalysed by nitrile hydratase subunit alpha: ANTHELSMS3_04293; nitrile hydratase subunit beta: nthB.
  Benzamide <=> Benzoate. Benzamide + H2O <=> Benzoate + Ammonia (R05590, EC 3.5.1.4). Catalysed by amidase: ANTHELSMS3_00409, ANTHELSMS3_01542, ANTHELSMS3_04650.
  Trinitrotoluene <=> 4-Hydroxylamino-2,6-dinitrotoluene. Trinitrotoluene + 2 NADPH + 2 H+ <=> 4-Hydroxylamino-2,6-dinitrotoluene + 2 NADP+ + H2O (R08014, EC 1.-.-.-). Catalysed by N-ethylmaleimide reductase: ANTHELSMS3_03115.
  Trinitrotoluene <=> 4-Hydroxylamino-2,6-dinitrotoluene. Trinitrotoluene + 2 NADH + 2 H+ <=> 4-Hydroxylamino-2,6-dinitrotoluene + 2 NAD+ + H2O (R08017, EC 1.-.-.-). Catalysed by N-ethylmaleimide reductase: ANTHELSMS3_03115.
  Trinitrotoluene <=> 2-Hydroxylamino-4,6-dinitrotoluene. Trinitrotoluene + 2 NADH + 2 H+ <=> 2-Hydroxylamino-4,6-dinitrotoluene + 2 NAD+ + H2O (R08042, EC 1.-.-.-). Catalysed by N-ethylmaleimide reductase: ANTHELSMS3_03115.
  5-Fluoromuconolactone <=> 2-Maleylacetate. 5-Fluoromuconolactone + H2O <=> 2-Maleylacetate + Hydrofluoric acid (R08120, EC 3.1.1.45). Catalysed by carboxymethylenebutenolidase: ANTHELSMS3_02216, ANTHELSMS3_03526.
  4-Fluoromuconolactone <=> 2-Maleylacetate. 4-Fluoromuconolactone + H2O <=> 2-Maleylacetate + Hydrofluoric acid (R08121, EC 3.1.1.45). Catalysed by carboxymethylenebutenolidase: ANTHELSMS3_02216, ANTHELSMS3_03526.
  L-Fucose <=> L-Fucono-1,5-lactone. L-Fucose + NAD+ <=> L-Fucono-1,5-lactone + NADH + H+ (R08926, EC 1.1.1.122). Catalysed by D-threo-aldose 1-dehydrogenase: fdh (ANTHELSMS3_00325), pld1 (ANTHELSMS3_00624).
  L-Fucono-1,5-lactone <=> L-Fuconate. L-Fucono-1,5-lactone + H2O <=> L-Fuconate (R10689, EC 3.1.1.120). Catalysed by L-fucono-1,5-lactonase: ANTHELSMS3_03465.
  2-Dehydro-3-deoxy-L-fuconate <=> 2,4-Diketo-3-deoxy-L-fuconate. 2-Dehydro-3-deoxy-L-fuconate + NAD+ <=> 2,4-Diketo-3-deoxy-L-fuconate + NADH + H+ (R10690, EC 1.1.1.434). Catalysed by 2-dehydro-3-deoxy-L-fuconate 4-dehydrogenase: ANTHELSMS3_00621, ANTHELSMS3_02342.
  2,3,5-Trichlorodienelactone <=> 2,3,5-Trichloromaleylacetate. 2,3,5-Trichlorodienelactone + H2O <=> 2,3,5-Trichloromaleylacetate (R09136, EC 3.1.1.45). Catalysed by carboxymethylenebutenolidase: ANTHELSMS3_02216, ANTHELSMS3_03526.
  2,3,5-Trichloromaleylacetate <=> 2,4-Dichloro-3-oxoadipate. 2,3,5-Trichloromaleylacetate + 2 NADH + 2 H+ <=> 2,4-Dichloro-3-oxoadipate + 2 NAD+ + Hydrochloric acid (R09137, EC 1.3.1.32). Catalysed by maleylacetate reductase: tfdF.
  2,3,5-Trichloromaleylacetate <=> 2,4-Dichloro-3-oxoadipate. 2,3,5-Trichloromaleylacetate + 2 NADPH + 2 H+ <=> 2,4-Dichloro-3-oxoadipate + 2 NADP+ + Hydrochloric acid (R09138, EC 1.3.1.32). Catalysed by maleylacetate reductase: tfdF.
  3-Chloro-2-methyldienelactone <=> 3-Chloro-2-methylmaleylacetate. 3-Chloro-2-methyldienelactone + H2O <=> 3-Chloro-2-methylmaleylacetate (R09220, EC 3.1.1.45). Catalysed by carboxymethylenebutenolidase: ANTHELSMS3_02216, ANTHELSMS3_03526.
  2-Chloro-5-methyl-cis-dienelactone <=> 2-Chloro-5-methylmaleylacetate. 2-Chloro-5-methyl-cis-dienelactone + H2O <=> 2-Chloro-5-methylmaleylacetate (R09222, EC 3.1.1.45). Catalysed by carboxymethylenebutenolidase: ANTHELSMS3_02216, ANTHELSMS3_03526.
  2-Chloro-5-methylmaleylacetate <=> 5-Methylmaleylacetate. 2-Chloro-5-methylmaleylacetate + NADH + H+ <=> 5-Methylmaleylacetate + NAD+ + Hydrochloric acid (R09223, EC 1.3.1.32). Catalysed by maleylacetate reductase: tfdF.
  5-Methylmaleylacetate <=> 2-Methyl-3-oxoadipate. 5-Methylmaleylacetate + NADH + H+ <=> 2-Methyl-3-oxoadipate + NAD+ (R09224, EC 1.3.1.32). Catalysed by maleylacetate reductase: tfdF.
  D-erythro-3-Hydroxyaspartate <=> Glyoxylate + Glycine. D-erythro-3-Hydroxyaspartate <=> Glycine + Glyoxylate (R09718, EC 4.1.3.41). Catalysed by 3-hydroxy-D-aspartate aldolase: dhaa (ANTHELSMS3_04164).
  1D-chiro-Inositol <=> 1-Keto-D-chiro-inositol. 1D-chiro-Inositol + NAD+ <=> 1-Keto-D-chiro-inositol + NADH + H+ (R09951, EC 1.1.1.369). Catalysed by myo-inositol 2-dehydrogenase / D-chiro-inositol 1-dehydrogenase: idhA, iolG, ANTHELSMS3_04658.
  1-Keto-D-chiro-inositol <=> 2,4,6/3,5-Pentahydroxycyclohexanone (R09952, EC 5.3.99.11). Catalysed by 2-keto-myo-inositol isomerase: ANTHELSMS3_01348.
  (2R)-2-Hydroxy-4-(methylsulfanyl)butanoate <=> (2R)-4-(Dimethylsulfaniumyl)-2-hydroxybutanoate. S-Adenosyl-L-methionine + (2R)-2-Hydroxy-4-(methylsulfanyl)butanoate <=> S-Adenosyl-L-homocysteine + (2R)-4-(Dimethylsulfaniumyl)-2-hydroxybutanoate (R12666, EC 2.1.1.373). Catalysed by 2-hydroxy-4-(methylsulfanyl)butanoate S-methyltransferase: ANTHELSMS3_02971.

Other genes on the map:
  fucU (ANTHELSMS3_00300): L-fucose mutarotase [K02431; EC 5.1.3.29]
  fdxE (ANTHELSMS3_04234): ferredoxin-6 [K04755]
  ANTHELSMS3_04607: methanesulfonate monooxygenase [K17228; EC 1.14.14.35]
  ANTHELSMS3_01914: cupin domain protein [K26933; EC 4.2.99.25]

Name of this pathway: Microbial metabolism in diverse environments - Antarctobacter heliothermus
KEGG pathway aht01120

Modules complete in this genome:
  Ectoine biosynthesis, aspartate => ectoine (M00033)
  Pentose phosphate pathway, non-oxidative phase, fructose-6P => ribose-5P (M00007)
  Entner-Doudoroff pathway, glucose-6P => glyceraldehyde-3P + pyruvate (M00008)
  Ethylmalonyl pathway (M00373)
  Assimilatory nitrate reduction, nitrate => ammonia (M00531)
  Sulfur oxidation, SOX system, thiosulfate => sulfate (M00595)
  Phosphate acetyltransferase-acetate kinase pathway, acetyl-CoA => acetate (M00579)
  CAM (Crassulacean acid metabolism), light (M00169)
  Dimethylsulfoniopropionate (DMSP) degradation, demethylation pathway, DMSP => methanethiol (M00990)
